A KEGG organism pathway
Organism: Staphylococcus aureus subsp. aureus CN1 (CA-MRSA) (Prokaryotes > Bacteria > Bacilli > Staphylococcus)
The steps and any description are KEGG's general ones. This genome's genes are matched to them by orthology.

[Reactions]
Succinate + Quinone => Fumarate + Hydroquinone. Quinone + Succinate <=> Hydroquinone + Fumarate (R02164, EC 1.3.5.1). Catalysed by succinate dehydrogenase flavoprotein subunit: SAKOR_01070; succinate dehydrogenase iron-sulfur subunit: SAKOR_01071; succinate dehydrogenase cytochrome b subunit: SAKOR_01069.

[Other genes on the map]
SAKOR_00853: NADH dehydrogenase [K03885; EC 1.6.5.9]
SAKOR_01038: Protoheme IX farnesyltransferase [K02257; EC 2.5.1.141]
SAKOR_01037: Heme O monooxygenase [K02259; EC 1.17.99.9]
SAKOR_00979: Cytochrome c oxidase polypeptide IV [K02829; EC 7.1.1.5]
SAKOR_00980: Cytochrome c oxidase polypeptide III [K02828; EC 7.1.1.5]
SAKOR_00981: Ubiquinol oxidase subunit
SAKOR_00982: Cytochrome c oxidase polypeptide II [K02826; EC 7.1.1.5]
SAKOR_01007: Cytochrome d ubiquinol oxidase subunit I [K00425; EC 7.1.1.7]
SAKOR_01008: Cytochrome d ubiquinol oxidase subunit II [K00426; EC 7.1.1.7]
SAKOR_02072: ATP synthase alpha chain [K02111; EC 7.1.2.2, 7.2.2.1]
SAKOR_02070: ATP synthase beta chain [K02112; EC 7.1.2.2, 7.2.2.1]
SAKOR_02071: ATP synthase gamma chain [K02115]
SAKOR_02073: ATP synthase delta chain [K02113]
SAKOR_02069: ATP synthase epsilon chain [K02114]
SAKOR_02076: ATP synthase
SAKOR_02074: ATP synthase
SAKOR_02075: ATP synthase

This pathway is Oxidative phosphorylation - Staphylococcus aureus subsp. aureus CN1 (CA-MRSA).
KEGG pathway saun00190
Class: Metabolism > Energy metabolism

[Modules complete in this genome]
Cytochrome aa3-600 menaquinol oxidase (M00416)
F-type ATPase, prokaryotes and chloroplasts (M00157)
